Galactose metabolism in Streptobacillus moniliformis
Subsystem of 34105.52 (emmamglass/PATHGENN), a genome-scale metabolic model of Streptobacillus moniliformis. It holds 12 reactions and 13 genes.
The model file names no subsystems; reactions are grouped by the subsystem or pathway that their identifiers have in BiGG, VMH, KEGG or MetaCyc, so a group may be only a fragment of its pathway.
Gene identifiers with a prefix, such as smf:Smon_0412, appear to be sequence matches in KEGG and can belong to other species.

reaction | equation | compartment | EC | gene rule | PMID
CTP:D-Tagatose 6-phosphate 1-phosphotransferase | D-Tagatose 6-phosphate + CTP <-> CDP + D-Tagatose 1,6-biphosphate + H+ | cytosol | 2.7.1.11 | smf:Smon_0412 | -
ITP:D-Tagatose 6-phosphate 1-phosphotransferase | ITP + D-Tagatose 6-phosphate <-> H+ + IDP + D-Tagatose 1,6-biphosphate | cytosol | 2.7.1.11 | smf:Smon_0412 | -
UTP:D-Tagatose 6-phosphate 1-phosphotransferase | UTP + D-Tagatose 6-phosphate <-> UDP + H+ + D-Tagatose 1,6-biphosphate | cytosol | 2.7.1.11 | smf:Smon_0412 | -
ATP:D-tagatose-6-phosphate 1-phosphotransferase | ATP + D-Tagatose 6-phosphate <-> ADP + H+ + D-Tagatose 1,6-biphosphate | cytosol | 2.7.1.11, 2.7.1.144, 2.7.1.56 | smf:Smon_0412 | -
D-Tagatose 1,6-Bisphosphate D-Glyceraldehyde-3-Phosphate-Lyase (Glycerone-Phosphate-Forming) | D-Tagatose 1,6-biphosphate <-> Glycerone-phosphate + Glyceraldehyde3-phosphate | cytosol | 4.1.2.40 | smf:Smon_0139 | -
Protein-N(pai)-phosphohistidine:N-Acetyl-D-galactosamine N(pai)-phosphotransferase | N-Acetyl-beta-D-galactosamine + Protein N-pros-phosphohistidine <-> N-Acetyl-D-galactosamine 6-phosphate + Protein histidine | cytosol | 2.7.1.69 | smf:Smon_0153 or smf:Smon_0151 or smf:Smon_0150 or smf:Smon_0152 | -
Protein-N(pai)-phosphohistidine:sugar N(pai)-phosphotransferase | beta-Lactose + Protein N-pros-phosphohistidine <-> Lactose-6-phosphate + Protein histidine | cytosol | 2.7.1.69 | sib:SIR_0450 or sri:SELR_04240 or str:Sterm_3458 | -
Protein-N(Pai)-Phosphohistidine:D-Galactosamine N(Pai)-Phosphotransferase | D-Chondrosamine + Protein N-pros-phosphohistidine <-> D-Galactosamine 6-phosphate + Protein histidine | cytosol | 2.7.1.69 | smf:Smon_0150 | -
Protein-N(pai)-phosphohistidine:sugar N(pai)-phosphotransferase | Dulcose + Protein N-pros-phosphohistidine <-> Galactitol 1-phosphate + Protein histidine | cytosol | 2.7.1.69 | smf:Smon_1400 | -
4-epimerase | UDP-glucose <-> UDP-galactose | cytosol | 5.1.3.2 | smf:Smon_0322 | -
UDPglucose:alpha-D-galactose-1-phosphate uridylyltransferase | D-Galactose 1-phosphate + UDP-glucose <-> UDP-galactose + Glucose-1-phosphate | cytosol | 2.7.7.12 | smf:Smon_0323 | -
ATP:D-galactose 1-phosphotransferase | Galactose + ATP <-> ADP + H+ + D-Galactose 1-phosphate | cytosol | 2.7.1.6 | smf:Smon_0320 | -

Genes: smf:Smon_0412, smf:Smon_0153, smf:Smon_0151, smf:Smon_0150, smf:Smon_0152, sib:SIR_0450, sri:SELR_04240, str:Sterm_3458, smf:Smon_0139, smf:Smon_0322, smf:Smon_0323, smf:Smon_0320, smf:Smon_1400